SRR9206443.asm1 (Gibbons-Lab/2021_microbiome_course_data): Central Metabolism
Organism: an organism or community that the file does not name
7 reactions and 8 genes.
The model file names no subsystems; reactions are grouped by the subsystem or pathway that their identifiers have in BiGG, VMH, KEGG or MetaCyc, so a group may be only a fragment of its pathway.

reaction | equation | compartment | EC | gene rule | PMID
13PPDH: 1,3-propanediol dehydrogenase | 3-Hydroxypropanal + H+ + Nicotinamide adenine dinucleotide - reduced ⇌ 1,3-Propanediol + Nicotinamide adenine dinucleotide | cytosol | 1.1.1.202 | k141_12_68 | -
IBTMr: Isobutyryl-CoA mutase | Butanoyl-CoA ⇌ Isobutyryl-CoA | cytosol | 5.4.99.13 | k141_180_17 | -
INS2D: Inositol 2-dehydrogenase | Myo-Inositol + Nicotinamide adenine dinucleotide → 2-Inosose + H+ + Nicotinamide adenine dinucleotide - reduced | cytosol | 1.1.1.18 | k141_142_119 | -
OCOAT1: 3-oxoacid CoA-transferase (Succinyl-CoA: acetoacetate) | Acetoacetate + Succinyl-CoA ⇌ Acetoacetyl-CoA + Succinate | cytosol | 2.8.3.5 | k141_50_27 | -
FRD2rpp: Fumarate reductase / succinate dehydrogenase (irreversible) (periplasmic, membrane potential dissipating) | 2 H+ [periplasm] + Menaquinone 8 [cytosol] + Succinate [cytosol] → Fumarate [cytosol] + 2 H+ [cytosol] + Menaquinol 8 [cytosol] | several | - | k141_4_13 and k141_4_14 and k141_4_15 | -
PPDK: Pyruvate,phosphate dikinase. | ATP + Phosphate + Pyruvate → AMP + H+ + Phosphoenolpyruvate + Diphosphate | cytosol | 2.7.9.1 | k141_114_42 | -
VACOAI: Vinylacetyl-CoA Delta-isomerase | Vinylacetyl-CoA ⇌ Crotonoyl-CoA | cytosol | 5.3.3.3 | - | -

Genes: k141_12_68, k141_4_13, k141_4_14, k141_4_15, k141_180_17, k141_142_119, k141_50_27, k141_114_42